One subsystem of AGORA2 Bacillus cereus MC118, a genome-scale metabolic model of Bacillus cereus MC118, version 2.01: 19 reactions and 34 genes.

reaction | equation | compartment | EC | gene rule | PMID
4-imidazolone-5-propanoate:oxygen oxidoreductase | Hydrogen peroxide + Hydantoin-5-propionate ⇌ 4-Imidazolone-5-propanoate + H2O + O2 | cytosol | - | WP_002160930.1 | -
Imidazolonepropionase | 4-Imidazolone-5-propanoate + H2O → N-Formimidoyl-L-glutamate + H+ | cytosol | 3.5.2.7 | (II1_RS04760 or WP_002111179.1) or (II1_RS15855 or WP_002113337.1) | -
formimidoylglutamase | N-Formimidoyl-L-glutamate + H2O + H+ → Formamide + L-glutamate | cytosol | 3.5.3.8 | II1_RS04765 or II1_RS20155 | -
Histidinol-phosphate aminotransferase (EC 2.6.1.9) | 2-Oxoglutarate + L-Histidinol phosphate ⇌ L-glutamate + 3-(Imidazol-4-yl)-2-oxopropyl phosphate | cytosol | 2.6.1.9 | 1053218.3.1440_9.peg or 1053218.3.2996_9.peg | -
ATP phosphoribosyltransferase | ATP + 5-Phospho-alpha-D-ribose 1-diphosphate → Diphosphate + 1-(5-Phosphoribosyl)-ATP | cytosol | 2.4.2.17 | 1053218.3.2971_1.peg or 1053218.3.2972_2.peg | -
phosphoribosyl-ATP pyrophosphatase | H2O + 1-(5-Phosphoribosyl)-ATP → H+ + Diphosphate + 1-(5-Phosphoribosyl)-AMP | cytosol | 3.6.1.31 | 1053218.3.2964_4.peg | -
phosphoribosyl-AMP cyclohydrolase | H2O + 1-(5-Phosphoribosyl)-AMP → 1-(5-Phosphoribosyl)-5-[(5-phosphoribosylamino)methylideneamino]imidazole-4-carboxamide | cytosol | 3.5.4.19 | 1053218.3.2965_5.peg | -
1-(5-phosphoribosyl)-5-[(5-phosphoribosylamino)methylideneamino)imidazole-4-carboxamide isomerase | 1-(5-Phosphoribosyl)-5-[(5-phosphoribosylamino)methylideneamino]imidazole-4-carboxamide ⇌ 5-[(5-phospho-1-deoxyribulos-1-ylamino)methylideneamino]-1-(5-phosphoribosyl)imidazole-4-carboxamide | cytosol | 5.3.1.16 | 1053218.3.2967_6.peg | -
Imidazole-glycerol-3-phosphate synthase | L-glutamine + 5-[(5-phospho-1-deoxyribulos-1-ylamino)methylideneamino]-1-(5-phosphoribosyl)imidazole-4-carboxamide → 5-Amino-1-(5-Phospho-D-ribosyl)imidazole-4-carboxamide + D-erythro-1-(Imidazol-4-yl)glycerol 3-phosphate + L-glutamate + H+ | cytosol | 2.4.2.- | 1053218.3.2968_7.peg | -
imidazoleglycerol-phosphate dehydratase | D-erythro-1-(Imidazol-4-yl)glycerol 3-phosphate → H2O + 3-(Imidazol-4-yl)-2-oxopropyl phosphate | cytosol | 4.2.1.19 | 1053218.3.2969_8.peg | -
histidinol-phosphatase | H2O + L-Histidinol phosphate → L-Histidinol + phosphate | cytosol | 3.1.3.15 | 1053218.3.2963_11.peg or 1053218.3.3853_14.peg | -
histidinol dehydrogenase | H2O + L-Histidinol + 2 NAD+ → 3 H+ + L-histidine + 2 NADH | cytosol | 1.1.1.23 | 1053218.3.2970_15.peg | -
Histidase | L-histidine → Ammonium + Urocanate | cytosol | 4.3.1.3 | WP_002160892.1 or II1_RS04750 | -
Urocanase | H2O + Urocanate → 4-Imidazolone-5-propanoate | cytosol | 4.2.1.49 | WP_002111180.1 or II1_RS04755 | -
L-histidinol:NAD+ oxidoreductase | L-Histidinol + NAD+ ⇌ H+ + L-Histidinal + NADH | cytosol | - | (WP_002158671.1 or WP_002158768.1 or II1_RS11935) or (WP_002158768.1 or WP_002158671.1 or II1_RS11935) | -
L-histidinal:NAD+ oxidoreductase | H2O + L-Histidinal + NAD+ → 2 H+ + L-histidine + NADH | cytosol | - | (WP_002158671.1 or WP_002158768.1 or II1_RS11935) or (WP_002158671.1 or WP_002158768.1 or II1_RS11935) | -
Imidazole Acetaldeyde Dehydrogenase | H2O + imidazole-4-acetaldehyde + NAD+ → 2 H+ + imidazol-4-ylacetate + NADH | cytosol | 1.2.1.3 | II1_RS07635 or II1_RS22260 or WP_002158772.1 or II1_RS21930 or WP_002159097.1 or WP_002157974.1 | -
iad[c] amidohydrolase | H2O + Indole-3-acetamide → indole-3-acetate + Ammonium | cytosol | 3.5.1.4 | II1_RS16950 | -
N-Formyl-L-aspartate amidohydrolase | H2O + N-Formyl-L-aspartate ⇌ L-aspartate + Formate | cytosol | - | II1_RS15365 | -

Subsystem: Histidine metabolism